SRR9220391.asm1 (Gibbons-Lab/2021_microbiome_course_data): Tyrosine metabolism
Organism: an organism or community that the file does not name
5 reactions and 3 genes.
The model file names no subsystems; reactions are grouped by the subsystem or pathway that their identifiers have in BiGG, VMH, KEGG or MetaCyc, so a group may be only a fragment of its pathway.

- Homogentisate + O2 => 4 Maleylacetoacetate + H+ in the cytosol. Homogentisateoxygen 1 2 oxidoreductase  decyclizing (EC 1.13.11.5), no gene assigned.
- 4 Maleylacetoacetate => 4 Fumarylacetoacetate in the cytosol. Maleylacetoacetate isomerase (EC 5.2.1.2), encoded by k141_125_88.
- 4 Fumarylacetoacetate + H2O => Acetoacetate + Fumarate + H+ in the cytosol. Fumarylacetoacetase (EC 3.7.1.2), no gene assigned.
- 2-Hydroxyhepta-2-4-dienedioate <=> 2-Oxohept-3-ene-1,7-dioate in the cytosol. 2-hydroxyhepta-2,4-diene-1,7-dioate isomerase, encoded by k141_149_184.
- 2-Oxohept-3-ene-1,7-dioate + H2O => 2,4-Dihydroxyhept-2-enedioate in the cytosol. 2-oxo-hept-3-ene-1,7-dioate hydratase (EC 4.2.1.-), encoded by k141_149_180.